HS (PaulineGHG/aucomana): tRNA-uridine 2-thiolation and selenation (bacteria)
Organism: an organism or community that the file does not name
7 reactions and 9 genes.

reaction | equation | compartment | EC | gene rule | PMID
aldose 1-epimerase | a [TusA sulfur-carrier protein]-S-sulfanyl-L-cysteine + a [TusD]-L-cysteine => a [TusD sulfur-carrier protein]-S-sulfanyl-L-cysteine + a [TusA]-L-cysteine | cytosol | - | CP000802_1_3543 | -
cysteine desulfurase | L-cysteine + an [L-cysteine desulfurase]-L-cysteine => L-alanine + an [L-cysteine desulfurase]-S-sulfanyl-L-cysteine | cytosol | - | (CP000802_1_2670) or (CP000802_1_1753) or (CP000802_1_2947) | -
RXN0-7081 | a 5-carboxymethylaminomethyl-2-thiouridine34 in tRNA + H2O + FAD + 2 H+ => a 5-(aminomethyl)-2-thiouridine34 in tRNA + glyoxylate + FADH2 | cytosol | - | CP000802_1_2464 | -
tRNA U-34 5-methylaminomethyl-2-thiouridine biosynthesis protein MnmC | S-adenosyl-L-methionine + a 5-(aminomethyl)-2-thiouridine34 in tRNA => S-adenosyl-L-homocysteine + H+ + a 5-[(methylamino)methyl]-2-thiouridine34 in tRNA | cytosol | - | (CP000802_1_1248) or (CP000802_1_2464) or (CP000802_1_3484) or (CP000802_1_0494) | -
tRNA 2-selenouridine synthase | a 5-[(methylamino)methyl]-2-thiouridine34 in tRNA + geranyl diphosphate => a 5-methylaminomethyl-2-(S-geranyl)thiouridine34 in tRNA + diphosphate | cytosol | - | CP000802_1_0577 | -
tRNA 2-selenouridine synthase | a 5-methylaminomethyl-2-(S-geranyl)thiouridine34 in tRNA + selenophosphate => (2E)-3,7-dimethylocta-2,6-diene-1-thiol + a 5-methylaminomethyl-2-(Se-phospho)selenouridine34 in tRNA | cytosol | - | CP000802_1_0577 | -
tRNA 2-selenouridine synthase | a 5-methylaminomethyl-2-(Se-phospho)selenouridine34 in tRNA + H2O => a 5-methylaminomethyl-2-selenouridine34 in tRNA + phosphate | cytosol | - | CP000802_1_0577 | -

Genes: CP000802_1_3543, CP000802_1_0577, CP000802_1_2670, CP000802_1_1753, CP000802_1_2947, CP000802_1_1248, CP000802_1_2464, CP000802_1_3484, CP000802_1_0494